879307.3 (emmamglass/Gardnerella_Pangenome): Sphingolipid metabolism
Organism: Gardnerella vaginalis 315-A
3 reactions and 7 genes.
The model file names no subsystems; reactions are grouped by the subsystem or pathway that their identifiers have in BiGG, VMH, KEGG or MetaCyc, so a group may be only a fragment of its pathway.
Gene identifiers with a prefix, such as alus:STSP2_02529, appear to be sequence matches in KEGG and can belong to other species.

reaction | equation | compartment | EC | gene rule | PMID
rxn15402_c: R06099 | LacCer + H2O ⇌ alpha-D-Galactose + Glucocerebroside | cytosol | 3.2.1.23 | alus:STSP2_02529 or tit:Thit_0052 or gvh:HMPREF9231_1385 or bbp:BBPR_0482 | -
rxn06798_c: Sulfatide sulfohydrolase | Sulfatide + H2O ⇌ Sulfate + H+ + Cerebroside | cytosol | 3.1.6.1, 3.1.6.8 | vir:X953_15095 | -
rxn15443_c: Acylneuraminyl hydrolase | Cerebroside + 5-acetamido-3,5-dideoxy-D-glycero-beta-D-galacto-non-2-ulopyranosonate ⇌ GM4 + H2O | cytosol | 3.2.1.18 | erm:EYR00_12930 or gvh:HMPREF9231_0063 | -